Citric Acid Cycle in Snodgrassella alvi wkB2
Subsystem of KBase model GCF_000600005.1, a genome-scale metabolic model of Snodgrassella alvi wkB2. It holds 3 reactions and 6 genes.
The model file names no subsystems; reactions are grouped by the subsystem or pathway that their identifiers have in BiGG, VMH, KEGG or MetaCyc, so a group may be only a fragment of its pathway.

1. fumarate reductase, EC 1.3.99.1
   Fumarate + 2-Demethylmenaquinol 8 <=> Succinate + 2-Demethylmenaquinone 8  (cytosol)
   Genes: sdhA or (sdhD and sdhC and SALWKB2_RS04380) or (SALWKB2_RS06580 and sdhA)

2. fumarate reductase, EC 1.3.99.1
   Fumarate + Menaquinol 8 <=> Succinate + Menaquinone 8  (cytosol)
   Genes: sdhA or (sdhD and sdhC and SALWKB2_RS04380) or (SALWKB2_RS06580 and sdhA)

3. Malate dehydrogenase (menaquinone 8 as acceptor), EC 1.1.99.16
   L-Malate + Menaquinone 8 => Oxaloacetate + Menaquinol 8  (cytosol)
   Genes: mqo

Genes: sdhA, sdhD, sdhC, SALWKB2_RS04380, SALWKB2_RS06580, mqo